One subsystem of Generic genome-scale metabolic model of Homo sapiens (vttresearch/Comp2GPR), a genome-scale metabolic model of Homo sapiens: 13 reactions and 18 genes.
The model file names no subsystems; reactions are grouped by the subsystem or pathway that their identifiers have in BiGG, VMH, KEGG or MetaCyc, so a group may be only a fragment of its pathway.

1. Ketohexokinase (D-Tagatose), EC 2.7.1.3
   ATP + D-tagatose => ADP + H+ + D-Tagatose 1-Phosphate  (cytosol)
   Genes: KHK
   Evidence: PMID 33715524, 2469615, 19158351

2. D-Tagatose 1-Phosphate D-Glyceraldehyde-3-Phosphate-Lyase, EC 4.1.2.13
   D-Tagatose 1-Phosphate <=> DHAP + glyceraldehyde  (cytosol)
   Genes: ALDOB
   Evidence: PMID 33715524

3. sucrose glucohydrolase, EC 3.2.1.10, 3.2.1.20, 3.2.1.48
   H2O + sucrose => fructose + glucose  (extracellular)
   Genes: SI or GANC or MGAM
   Evidence: PMID 12055199

4. ATP:alpha-D-galactose 1-phosphotransferase, EC 2.7.1.6
   ATP + galactose => ADP + galactose-1-phosphate + H+  (cytosol)
   Genes: GALK1 or GALK2 or FAM227B
   Evidence: PMID 8908517

5. UDP-glucose:alpha-D-galactose-1-phosphate uridylyltransferase, EC 2.7.7.12
   galactose-1-phosphate + UDP-glucose => glucose-1-phosphate + UDP-galactose  (cytosol)
   Genes: GALT
   Evidence: PMID 10993714

6. Lactose galactohydrolase, EC 3.2.1.23, 3.2.1.108
   H2O + lactose => galactose + glucose  (extracellular)
   Genes: LCT and GLB1L and GLB1 and TMPPE
   Evidence: PMID 6786877

7. Galactosylglycerol galactohydrolase, EC 3.2.1.22, 3.2.1.23
   galactosylglycerol + H2O => galactose + glycerol  (extracellular)
   Genes: GLA or GLB1
   Evidence: PMID 3569296

8. UDP-alpha-D-galactose:D-glucose 4-beta-D-galactosyltransferase, EC 2.4.1.22
   glucose + UDP-galactose => H+ + lactose + UDP  (Golgi apparatus)
   Genes: B4GALT1 or B4GALT2 or LALBA

9. transport of D-galactosyl-N-acylsphingosine (cytosol to Golgi apparatus)
   D-galactosyl-N-acylsphingosine [cytosol] <=> D-galactosyl-N-acylsphingosine [Golgi apparatus]

10. ATP:D-tagatose 6-phosphotransferase, EC 2.7.1.3
   ATP + D-tagatose => ADP + D-tagatose-6-phosphate + H+  (cytosol)
   Genes: KHK
   Evidence: PMID 33715524, 246961, 19158351

11. lactase (lactose), EC 3.2.1.108
   H2O + lactose => galactose + glucose  (lysosome)
   Genes: LCT

12. MAR20033, EC 5.1.3.3
   galactose => beta-D-galactose  (nucleus)
   Genes: GALM

13. MAR20034, EC 5.1.3.3
   galactose => beta-D-galactose  (cytosol)
   Genes: GALM

Subsystem: Galactose metabolism